AGORA2 Enterobacter nov ERR2221350: Pyruvate metabolism
Organism: Enterobacter nov ERR2221350
26 reactions and 46 genes.

- Aminoacetaldehyde + H2O + NAD+ ⇌ Glycine + 2 H+ + NADH in the cytosol. aldehyde dehydrogenase (aminoacetaldehyde, nad[c]) (EC 1.2.1.3), encoded by ERR2221350.contigs.RAST.CDS.775. MetaNetX MNXR27865.
- (R)-Acetoin + NAD+ → Diacetyl + H+ + NADH in the cytosol. acetoin dehydrogenase (EC 1.1.1.5), encoded by ERR2221350.contigs.RAST.CDS.4749. MetaNetX MNXR15024.
- CO2 + NADH + Succinyl-CoA → 2-Oxoglutarate + CoA + NAD+ in the cytosol. 2-Oxogluterate synthase (EC 1.2.4.2, 1.8.1.4, 2.3.1.61), encoded by ERR2221350.contigs.RAST.CDS.4233 or ERR2221350.contigs.RAST.CDS.4234. MetaNetX MNXR595.
- D-Glyceraldehyde + H+ + NADH ⇌ Glycerol + NAD+ in the cytosol. alcohol dehydrogenase (glycerol) (EC 1.1.1.1), encoded by ERR2221350.contigs.RAST.CDS.2198 or ERR2221350.contigs.RAST.CDS.2525 or ERR2221350.contigs.RAST.CDS.275 or ERR2221350.contigs.RAST.CDS.5996 or ERR2221350.contigs.RAST.CDS.6196 or ERR2221350.contigs.RAST.CDS.991 or ERR2221350.contigs.RAST.CDS.4498 or ERR2221350.contigs.RAST.CDS.5935. MetaNetX MNXR68334.
- H2O + (S)-lactaldehyde + NAD+ → 2 H+ + L-lactate + NADH in the cytosol. Lactaldehyde Dehydrogenase (EC 1.2.1.22), encoded by ERR2221350.contigs.RAST.CDS.1124 or ERR2221350.contigs.RAST.CDS.1843. Rhea 14280; KEGG R01446; MetaNetX MNXR101018.
- 2 Ferricytochrome c + L-lactate → 2 Ferrocytochrome C + 2 H+ + Pyruvate in the cytosol. L-Lactate dehydrogenase, irreversible, encoded by ERR2221350.contigs.RAST.CDS.4494 or ERR2221350.contigs.RAST.CDS.1240.
- D-lactate + NAD+ ⇌ H+ + NADH + Pyruvate in the cytosol. D-Lactate Dehydrogenase (EC 1.1.1.28), encoded by ERR2221350.contigs.RAST.CDS.1622 or ERR2221350.contigs.RAST.CDS.1921. Rhea 16372; KEGG R00704; MetaNetX MNXR101037.
- CoA + Pyruvate → Acetyl-CoA + Formate in the cytosol. pyruvate formate lyase (EC 2.3.1.54), encoded by (ERR2221350.contigs.RAST.CDS.2115 or ERR2221350.contigs.RAST.CDS.2993 or ERR2221350.contigs.RAST.CDS.626 or ERR2221350.contigs.RAST.CDS.240 or ERR2221350.contigs.RAST.CDS.5080) or (ERR2221350.contigs.RAST.CDS.625 or ERR2221350.contigs.RAST.CDS.2992 or ERR2221350.contigs.RAST.CDS.239 or ERR2221350.contigs.RAST.CDS.2116). MetaNetX MNXR4175.
- Acetaldehyde + CoA + NAD+ ⇌ Acetyl-CoA + H+ + NADH in the cytosol. acetaldehyde dehydrogenase (acetylating) (EC 1.2.1.10), encoded by ERR2221350.contigs.RAST.CDS.4961 or ERR2221350.contigs.RAST.CDS.5935 or ERR2221350.contigs.RAST.CDS.2198 or ERR2221350.contigs.RAST.CDS.2112. MetaNetX MNXR353.
- Acetyl-CoA + Carboxybiotin-carboxyl-carrier protein → Holocarboxylase (biotin covalent bound to Lys residue of apoC) + Malonyl-CoA in the cytosol. Acetyl-CoA:carbon-dioxide ligase (ADP-forming) (EC 6.4.1.2), encoded by ERR2221350.contigs.RAST.CDS.4877 and ERR2221350.contigs.RAST.CDS.2602. MetaNetX MNXR48676.
- Acetyl-CoA + CO2 + Reduced ferredoxin ⇌ CoA + Oxidized ferredoxin + H+ + Pyruvate in the cytosol. Pyruvate-flavodoxin oxidoreductase (EC 1.2.7.-) (EC 1.2.7.1), encoded by ERR2221350.contigs.RAST.CDS.1931 or ERR2221350.contigs.RAST.CDS.4393. MetaNetX MNXR84837.
- H2O + Pyruvate + Ubiquinone-8 → Acetate + CO2 + Ubiquinol-8 in the cytosol. pyruvate oxidase (EC 1.2.2.2), encoded by ERR2221350.contigs.RAST.CDS.589. MetaNetX MNXR55841.
- Acetate + ATP ⇌ Acetyl phosphate + ADP in the cytosol. acetate kinase (EC 2.7.2.1), encoded by ERR2221350.contigs.RAST.CDS.4849. MetaNetX MNXR390.
- Acetyl phosphate + H2O → Acetate + H+ + phosphate in the cytosol. acylphosphatase (2) (EC 3.6.1.7), encoded by ERR2221350.contigs.RAST.CDS.302. MetaNetX MNXR461.
- Acetyl-CoA + phosphate ⇌ Acetyl phosphate + CoA in the cytosol. phosphotransacetylase (EC 2.3.1.8), encoded by ERR2221350.contigs.RAST.CDS.4850. MetaNetX MNXR4502.
- H+ + Pyruvate → Acetaldehyde + CO2 in the cytosol. pyruvate decarboxylase (EC 4.1.1.1), encoded by ERR2221350.contigs.RAST.CDS.4913. MetaNetX MNXR4550.
- L-lactate + Ubiquinone-8 → Pyruvate + Ubiquinol-8 in the cytosol. L-Lactate dehydrogenase (ubiquinone) (EC 1.1.2.3), encoded by ERR2221350.contigs.RAST.CDS.1240 or ERR2221350.contigs.RAST.CDS.4494. MetaNetX MNXR55668.
- L-lactate + Menaquinone 8 → Menaquinol 8 + Pyruvate in the cytosol. L-Lactate dehydrogenase (menaquinone) (EC 1.1.2.3), encoded by ERR2221350.contigs.RAST.CDS.4494 or ERR2221350.contigs.RAST.CDS.1240. MetaNetX MNXR69304.
- L-malate + NADP+ → CO2 + NADPH + Pyruvate in the cytosol. Malic Enzyme (NADP) (EC 1.1.1.40), encoded by ERR2221350.contigs.RAST.CDS.4969. Rhea 18256; KEGG R00216; MetaNetX MNXR101443.
- H+ + Oxaloacetate + phosphate ⇌ CO2 + H2O + Phosphoenolpyruvate in the cytosol. phosphoenolpyruvate carboxylase, reversible (EC 4.1.1.31), encoded by ERR2221350.contigs.RAST.CDS.2571. MetaNetX MNXR4381.
- glycerone + Phosphoenolpyruvate → Dihydroxyacetone phosphate + Pyruvate in the cytosol. Dihydroxyacetone phosphotransferase (EC 2.7.1.121), encoded by ERR2221350.contigs.RAST.CDS.5236 or ERR2221350.contigs.RAST.CDS.5236 or ERR2221350.contigs.RAST.CDS.5236 or ERR2221350.contigs.RAST.CDS.5237 or ERR2221350.contigs.RAST.CDS.5236 or ERR2221350.contigs.RAST.CDS.5238. MetaNetX MNXR1539.
- Dihydroxyacetone phosphate → methylglyoxal + phosphate in the cytosol. Methylglyoxal Synthase (EC 4.2.3.3), encoded by ERR2221350.contigs.RAST.CDS.1478. Rhea 17940; KEGG R01016; MetaNetX MNXR101551.
- Reduced glutathione + methylglyoxal → (R)-S-lactoylglutathionate(1-) in the cytosol. Lactoylglutathione Lyase (EC 4.4.1.5), encoded by ERR2221350.contigs.RAST.CDS.4691. Rhea 19072; KEGG R02530; MetaNetX MNXR100355.
- H2O + (R)-S-lactoylglutathionate(1-) → Reduced glutathione + H+ + D-lactate in the cytosol. Hydroxyacylglutathione Hydrolase (EC 3.1.2.6), encoded by ERR2221350.contigs.RAST.CDS.4093. Rhea 25248; KEGG R01736; MetaNetX MNXR100353.
- 2 Ferricytochrome c + D-lactate → 2 Ferrocytochrome C + 2 H+ + Pyruvate in the cytosol. D-Lactate dehydrogenase irreversible (EC 1.1.2.4, 1.1.2.5), encoded by ERR2221350.contigs.RAST.CDS.1921 or ERR2221350.contigs.RAST.CDS.1622. MetaNetX MNXR68632.
- D-lactate + Ubiquinone-8 → Pyruvate + Ubiquinol-8 in the cytosol. D-lactate dehydrogenase (EC 1.1.2.4), encoded by ERR2221350.contigs.RAST.CDS.1921 or ERR2221350.contigs.RAST.CDS.1622. MetaNetX MNXR69308.

Genes: ERR2221350.contigs.RAST.CDS.775, ERR2221350.contigs.RAST.CDS.4961, ERR2221350.contigs.RAST.CDS.5935, ERR2221350.contigs.RAST.CDS.2198, ERR2221350.contigs.RAST.CDS.2112, ERR2221350.contigs.RAST.CDS.4877, ERR2221350.contigs.RAST.CDS.2602, ERR2221350.contigs.RAST.CDS.4849, ERR2221350.contigs.RAST.CDS.4749, ERR2221350.contigs.RAST.CDS.302, ERR2221350.contigs.RAST.CDS.4233, ERR2221350.contigs.RAST.CDS.4234, ERR2221350.contigs.RAST.CDS.2525, ERR2221350.contigs.RAST.CDS.275, ERR2221350.contigs.RAST.CDS.5996, ERR2221350.contigs.RAST.CDS.6196, ERR2221350.contigs.RAST.CDS.991, ERR2221350.contigs.RAST.CDS.4498, ERR2221350.contigs.RAST.CDS.5236, ERR2221350.contigs.RAST.CDS.5237, ERR2221350.contigs.RAST.CDS.5238, ERR2221350.contigs.RAST.CDS.1921, ERR2221350.contigs.RAST.CDS.1622, ERR2221350.contigs.RAST.CDS.4093, ERR2221350.contigs.RAST.CDS.1124, ERR2221350.contigs.RAST.CDS.1843, ERR2221350.contigs.RAST.CDS.4691, ERR2221350.contigs.RAST.CDS.4494, ERR2221350.contigs.RAST.CDS.1240, ERR2221350.contigs.RAST.CDS.4969, ERR2221350.contigs.RAST.CDS.1478, ERR2221350.contigs.RAST.CDS.2115, ERR2221350.contigs.RAST.CDS.2993, ERR2221350.contigs.RAST.CDS.626, ERR2221350.contigs.RAST.CDS.240, ERR2221350.contigs.RAST.CDS.5080, ERR2221350.contigs.RAST.CDS.625, ERR2221350.contigs.RAST.CDS.2992, ERR2221350.contigs.RAST.CDS.239, ERR2221350.contigs.RAST.CDS.2116, ERR2221350.contigs.RAST.CDS.1931, ERR2221350.contigs.RAST.CDS.4393, ERR2221350.contigs.RAST.CDS.589, ERR2221350.contigs.RAST.CDS.2571, ERR2221350.contigs.RAST.CDS.4850, ERR2221350.contigs.RAST.CDS.4913